One subsystem of AGORA2 Streptococcus mutans W6, a genome-scale metabolic model of Streptococcus mutans W6, version 2.01: 11 reactions and 12 genes.

reaction | equation | compartment | EC | gene rule | PMID
Acetyl Coenzyme A Carboxylase | Acetyl-CoA + ATP + Bicarbonate -> ADP + H+ + Malonyl-CoA + phosphate | cytosol | 6.4.1.2 | SMU78_RS09490 | -
Malonyl Coenzyme A-Acp Transacylase | acyl carrier protein + Malonyl-CoA <-> CoA + Malonyl-[acyl-carrier protein] | cytosol | 2.3.1.85 | SMU78_RS08505 or SMU78_RS08510 or SMU78_RS06855 or SMU78_RS06125 or WP_002277716.1 | -
Acylcoa Hydrolase, Cis, Cis-11, 14-Eicosadienoyl Coenzyme A | cis,cis-11,14-eicosadienoyl-CoA + H2O -> CoA + Cis,Cis-11,14-Eicosadienoic Acid + H+ | cytosol | - | WP_002292921.1 or SMU78_RS01560 | -
(13Z,16Z)-Docosadi-13,16-enoyl-CoA hydrolase | (13Z,16Z)-Docosadi-13,16-enoyl-CoA + H2O <-> CoA + 13,16-Docosadienoic acid + 2 H+ | cytosol | - | WP_002292921.1 or SMU78_RS01560 | -
fatty-acyl-ACP hydrolase | H2O + Octanoyl-ACP (n-C8:0ACP) -> acyl carrier protein + H+ + octanoate (n-C8:0) | cytosol | 3.1.2.21 | SMU78_RS01560 or WP_002292921.1 | -
Acetyl Coenzyme A Acp Transacylase | acyl carrier protein + Acetyl-CoA <-> Acetyl-ACP + CoA | cytosol | 2.3.1.38 | SMU78_RS06870 and SMU78_RS06845 | -
fatty-acyl-ACP hydrolase | Decanoyl-ACP (n-C10:0ACP) + H2O <-> acyl carrier protein + caprate + H+ | cytosol | - | WP_002292921.1 or SMU78_RS01560 | -
Palmitoyl Coenzyme A Hydrolase | clupanodonyl CoA + H2O -> clupanodonic acid + CoA + H+ | cytosol | 3.1.2.2 | WP_002292921.1 or SMU78_RS01560 | -
Palmitoyl Coenzyme A Hydrolase | 11Z,14Z,17Z-Eicosatrienoyl Coenzyme A + H2O -> 11,14,17-Eicosatrienoic acid + CoA + H+ | cytosol | 3.1.2.2 | SMU78_RS01560 or WP_002292921.1 | -
Palmitoyl Coenzyme A Hydrolase | adrenyl coenzyme A + H2O -> adrenic acid + CoA + H+ | cytosol | 3.1.2.2 | SMU78_RS01560 or WP_002292921.1 | -
Palmitoyl-CoA:retinol O-acyltransferase | O2 + Palmitoyl-CoA (n-C16:0CoA) + All-trans-Retinol -> Retinyl Palmitate + CoA + H2O | cytosol | - | SMU78_RS00575 or WP_002265025.1 | -

Subsystem: Fatty acid oxidation